One subsystem of Lactobacillus kunkeei strain MP2 (Tjmoutinho/Lactobacillus), a genome-scale metabolic model of Apilactobacillus kunkeei: 41 reactions and 33 genes.
The model file names no subsystems; reactions are grouped by the subsystem or pathway that their identifiers have in BiGG, VMH, KEGG or MetaCyc, so a group may be only a fragment of its pathway.

reaction | equation | compartment | EC | gene rule | PMID
ATP phosphohydrolase (protein-secreting) | H2O + ATP => ADP + Phosphate + H+ | cytosol | 3.6.1.15, 3.6.1.3, 3.6.1.5 | 148814_._16_._peg_._270 or 148814_._16_._peg_._919 | -
guanosine-3',5'-bis(diphosphate) 3'-diphosphohydrolase | H2O + Guanosine 3',5'-bis(diphosphate) => PPi + GDP | cytosol | 3.1.7.2 | 148814_._16_._peg_._1155 | -
ATP:AMP phosphotransferase | ATP + AMP + H+ <=> 2 ADP | cytosol | 2.7.4.3 | 148814_._16_._peg_._977 | -
2'-Deoxyguanosine 5'-triphosphate:oxydized-thioredoxin 2'-oxidoreductase | GTP + trdrd => H2O + dGTP + trdox | cytosol | 1.17.4.2 | 148814_._16_._peg_._510 | -
ATP:deoxyguanosine 5'-phosphotransferase | ATP + Deoxyguanosine <=> ADP + H+ + dGMP | cytosol | 2.7.1.113 | ((148814_._16_._peg_._1382 or 148814_._16_._peg_._945) and (148814_._16_._peg_._1382 or 148814_._16_._peg_._945)) or (148814_._16_._peg_._1382 or 148814_._16_._peg_._945) | -
ATP:(d)GMP phosphotransferase | ATP + H+ + dGMP <=> ADP + dGDP | cytosol | 2.7.4.12, 2.7.4.8 | 148814_._16_._peg_._1256 or 148814_._16_._peg_._1256 | -
Adenosine ribohydrolase | H2O + Adenosine <=> D-Ribose + Adenine | cytosol | 3.2.2.1, 3.2.2.7, 3.2.2.8 | 148814_._16_._peg_._357 | -
Xanthosine ribohydrolase | H2O + Xanthosine <=> D-Ribose + XAN | cytosol | 3.2.2.1, 3.2.2.8 | 148814_._16_._peg_._357 | -
Inosine ribohydrolase | H2O + Inosine <=> D-Ribose + HYXN | cytosol | 3.2.2.1, 3.2.2.2, 3.2.2.8 | 148814_._16_._peg_._357 | -
Guanosine ribohydrolase | H2O + Guanosine <=> D-Ribose + Guanine | cytosol | 3.2.2.1, 3.2.2.8 | 148814_._16_._peg_._357 | -
GMP:diphosphate 5-phospho-alpha-D-ribosyltransferase | PRPP + Guanine => PPi + H+ + GMP | cytosol | 2.4.2.22, 2.4.2.7, 2.4.2.8 | 148814_._16_._peg_._230 | -
inosine-5'-phosphate:NADP+ oxidoreductase (aminating) | NADPH + 2 H+ + GMP => NADP + NH3 + IMP | cytosol | 1.6.6.8, 1.7.1.7 | 148814_._16_._peg_._335 | -
IMP:L-aspartate ligase (GDP-forming) | GTP + L-Aspartate + IMP => Phosphate + GDP + 2 H+ + Adenylosuccinate | cytosol | 6.3.4.4 | 148814_._16_._peg_._334 | -
N6-(1,2-dicarboxyethyl)AMP AMP-lyase (fumarate-forming) | Adenylosuccinate <=> AMP + Fumarate | cytosol | 4.3.2.2 | 148814_._16_._peg_._333 or 148814_._16_._peg_._333 | -
1-(5'-Phosphoribosyl)-5-amino-4-(N-succinocarboxamide)-imidazole AMP-lyase | SAICAR <=> H+ + Fumarate + AICAR | cytosol | 4.3.2.2 | 148814_._16_._peg_._333 or 148814_._16_._peg_._333 | -
10-Formyltetrahydrofolate:5'-phosphoribosyl-5-amino-4-imidazolecarboxamide formyltransferase | 10-Formyltetrahydrofolate + AICAR <=> Tetrahydrofolate + FAICAR | cytosol | 2.1.2.3 | 148814_._16_._peg_._680 and 148814_._16_._peg_._680 | -
10-Formyltetrahydrofolate:5'-phosphoribosylglycinamide formyltransferase | 10-Formyltetrahydrofolate + GAR <=> H+ + Tetrahydrofolate + N-Formyl-GAR | cytosol | 2.1.2.2 | 148814_._16_._peg_._679 or 148814_._16_._peg_._679 | -
5'-Phosphoribosylformylglycinamide:L-glutamine amido-ligase (ADP-forming) | H2O + ATP + L-Glutamine + N-Formyl-GAR => ADP + Phosphate + L-Glutamate + H+ + 5'-Phosphoribosylformylglycinamidine | cytosol | 6.3.5.3 | 148814_._16_._peg_._675 and 148814_._16_._peg_._676 | -
2-(Formamido)-N1-(5-phosphoribosyl)acetamidine cyclo-ligase (ADP-forming) | ATP + 5'-Phosphoribosylformylglycinamidine <=> ADP + Phosphate + H+ + AIR | cytosol | 6.3.3.1 | 148814_._16_._peg_._678 or 148814_._16_._peg_._678 | -
IMP 1,2-hydrolase (decyclizing) | H2O + IMP <=> FAICAR | cytosol | 2.1.2.3, 3.5.4.10 | 148814_._16_._peg_._680 and 148814_._16_._peg_._680 | -
IMP:NAD+ oxidoreductase | H2O + NAD + IMP <=> NADH + H+ + XMP | cytosol | 1.1.1.205 | 148814_._16_._peg_._290 | -
ATP:GMP phosphotransferase | ATP + H+ + GMP <=> ADP + GDP | cytosol | 2.7.4.8 | 148814_._16_._peg_._1256 or 148814_._16_._peg_._1256 | -
IMP:diphosphate phospho-D-ribosyltransferase | PRPP + HYXN => PPi + H+ + IMP | cytosol | 2.4.2.8 | 148814_._16_._peg_._230 | -
Adenine aminohydrolase | H2O + H+ + Adenine <=> NH3 + HYXN | cytosol | 3.5.4.2 | 148814_._16_._peg_._489 | -
XMP:pyrophosphate phosphoribosyltransferase | PRPP + XAN => PPi + H+ + XMP | cytosol | 2.4.2.22, 2.4.2.8 | 148814_._16_._peg_._230 or 148814_._16_._peg_._993 | -
AMP:diphosphate phospho-D-ribosyltransferase | PRPP + Adenine => PPi + AMP + H+ | cytosol | 2.4.2.7, 2.4.2.8 | 148814_._16_._peg_._1114 | -
5-phosphoribosylamine:diphosphate phospho-alpha-D-ribosyltransferase (glutamate-amidating) | H2O + L-Glutamine + PRPP => PPi + L-Glutamate + H+ + 5-Phosphoribosylamine | cytosol | 2.4.2.14 | 148814_._16_._peg_._677 | -
5-Phospho-D-ribosylamine:glycine ligase (ADP-forming) | ATP + Glycine + 5-Phosphoribosylamine => ADP + Phosphate + H+ + GAR | cytosol | 6.3.4.13 | 148814_._16_._peg_._681 | -
1-(5-Phosphoribosyl)-5-amino-4-carboxyimidazole:L-aspartate ligase (ADP-forming) | ATP + L-Aspartate + 5'-Phosphoribosyl-4-carboxy-5-aminoimidazole => ADP + Phosphate + H+ + SAICAR | cytosol | 6.3.2.6 | 148814_._16_._peg_._673 or 148814_._16_._peg_._678 | -
ADPribose ribophosphohydrolase | H2O + ADPribose => AMP + 2 H+ + ribose-5-phosphate | cytosol | 3.6.1.-, 3.6.1.13, 3.6.1.21 | 148814_._16_._peg_._1070 | -
ATP:deoxyadenosine 5'-phosphotransferase | ATP + Deoxyadenosine <=> ADP + H+ + dAMP | cytosol | 2.7.1.76 | (148814_._16_._peg_._1382 or 148814_._16_._peg_._945) and (148814_._16_._peg_._1382 or 148814_._16_._peg_._945) | -
ATP:dAMP phosphotransferase | ATP + H+ + dAMP <=> ADP + dADP | cytosol | 2.7.4.11, 2.7.4.3 | 148814_._16_._peg_._977 | -
2'-Deoxyadenosine 5'-diphosphate:oxidized-thioredoxin 2'-oxidoreductase | ADP + trdrd => H2O + dADP + trdox | cytosol | 1.17.4.1 | 148814_._16_._peg_._192 and 148814_._16_._peg_._193 and 148814_._16_._peg_._452 | -
ATP:GTP 3'-diphosphotransferase | ATP + GTP <=> AMP + 2 H+ + Guanosine 5'-triphosphate,3'-diphosphate | cytosol | 2.7.6.5 | 148814_._16_._peg_._1155 or 148814_._16_._peg_._1047 | -
2',3'-Cyclic AMP 3'-nucleotidohydrolase | H2O + 2',3'-Cyclic AMP => H+ + 3'-AMP | cytosol | 3.1.4.16 | 148814_._16_._peg_._360 | -
2',3'-Cyclic GMP 3'-nucleotidohydrolase | H2O + 2',3'-Cyclic GMP => H+ + Gp | cytosol | 3.1.4.16 | 148814_._16_._peg_._360 | -
ATP:adenosine 5'-phosphotransferase | ATP + Adenosine <=> ADP + AMP + H+ | cytosol | 2.7.1.20, 2.7.1.74 | 148814_._16_._peg_._1352 | -
2'-Deoxyguanosine 5'-diphosphate:oxidized-thioredoxin 2'-oxidoreductase | GDP + trdrd => H2O + dGDP + trdox | cytosol | 1.17.4.1 | 148814_._16_._peg_._192 and 148814_._16_._peg_._193 and 148814_._16_._peg_._452 | -
5-Hydroxyisourate amidohydrolase | H2O + 5-Hydroxyisourate => H+ + 5-Hydroxy-2-oxo-4-ureido-2,5-dihydro-1H-imidazole-5-carboxylate | cytosol | 3.5.2.17 | 148814_._16_._peg_._340 | -
rxn04457 | 5-Hydroxy-2-oxo-4-ureido-2,5-dihydro-1H-imidazole-5-carboxylate => CO2 + (R)-Allantoin | cytosol | - | - | -
2'-Deoxyadenosine 5'-triphosphate:oxydized-thioredoxin 2'-oxidoreductase | ATP + trdrd => H2O + dATP + trdox | cytosol | 1.17.4.2 | 148814_._16_._peg_._510 | -

Genes: 148814_._16_._peg_._230, 148814_._16_._peg_._270, 148814_._16_._peg_._919, 148814_._16_._peg_._333, 148814_._16_._peg_._1155, 148814_._16_._peg_._335, 148814_._16_._peg_._977, 148814_._16_._peg_._489, 148814_._16_._peg_._510, 148814_._16_._peg_._1382, 148814_._16_._peg_._945, 148814_._16_._peg_._357, 148814_._16_._peg_._1114, 148814_._16_._peg_._677, 148814_._16_._peg_._334, 148814_._16_._peg_._1256, 148814_._16_._peg_._673, 148814_._16_._peg_._678, 148814_._16_._peg_._993, 148814_._16_._peg_._680, 148814_._16_._peg_._1070, 148814_._16_._peg_._681, 148814_._16_._peg_._192, 148814_._16_._peg_._193, 148814_._16_._peg_._452, 148814_._16_._peg_._1047, 148814_._16_._peg_._360, 148814_._16_._peg_._290, 148814_._16_._peg_._675, 148814_._16_._peg_._676, 148814_._16_._peg_._1352, 148814_._16_._peg_._340, 148814_._16_._peg_._679

Subsystem: Purine metabolism